Oxidative Phosphorylation in Homo sapiens (part 1 of 2)
Subsystem of Context-specific HBEC model from Recon3D via FASTCORE (MSBIDynamics/HMPV-Host-VBOF), a genome-scale metabolic model of Homo sapiens. It holds 5 reactions and 43 genes.
The model file names no subsystems; reactions are grouped by the subsystem or pathway that their identifiers have in BiGG, VMH, KEGG or MetaCyc, so a group may be only a fragment of its pathway.

1. Inorganic diphosphatase, EC 3.6.1.1
   H2O + Diphosphate → H+ + 2 Phosphate  (mitochondria)
   Genes: PPA2 or PPA2 or PPA2 or PPA2

2. ATP synthase (four protons for one ATP)
   ADP [mitochondria] + 4 H+ [inner mitochondrial compartment] + Phosphate [mitochondria] → ATP [mitochondria] + H2O [mitochondria] + 3 H+ [mitochondria]
   Genes: ((ATP5F1D and ATP5F1A and ATP5F1B and ATP5F1C and ATP5F1E) or (ATP5F1A and ATP5F1D and ATP5F1E and ATP5F1B and ATP5F1C) or (ATP5F1D and ATP5F1C and ATP5F1A and ATP5F1E and ATP5F1B) or (ATP5F1A and ATP5F1D and ATP5F1B and ATP5F1C and ATP5F1E) or (ATP5F1D and ATP5F1A and ATP5F1E and ATP5F1B and ATP5F1C) or (ATP5F1D and ATP5F1A and ATP5F1B and ATP5F1C and ATP5F1E) or (ATP5F1D and ATP5F1A and ATP5F1E and ATP5F1B and ATP5F1C) or (ATP5F1D and ATP5F1A and ATP5F1C and ATP5F1B and ATP5F1E) or (ATP5F1A and ATP5F1C and ATP5F1D and ATP5F1B and ATP5F1E) or (ATP5F1D and ATP5F1A and ATP5F1B and ATP5F1C and ATP5F1E) or (ATP5F1D and ATP5F1E and ATP5F1B and ATP5F1C and ATP5F1A) or (ATP5F1D and ATP5F1B and ATP5F1C and ATP5F1A and ATP5F1E) or (ATP5F1D and ATP5F1C and ATP5F1B and ATP5F1A and ATP5F1E) or (ATP5F1C and ATP5F1D and ATP5F1E and ATP5F1B and ATP5F1A) or (ATP5F1D and ATP5F1A and ATP5F1C and ATP5F1E and ATP5F1B) or (ATP5F1D and ATP5F1A and ATP5F1E and ATP5F1B and ATP5F1C) or (ATP5F1D and ATP5F1C and ATP5F1A and ATP5F1B and ATP5F1E) or (ATP5F1D and ATP5F1B and ATP5F1C and ATP5F1A and ATP5F1E) or (ATP5F1C and ATP5F1D and ATP5F1B and ATP5F1A and ATP5F1E) or (ATP5F1D and ATP5F1E and ATP5F1B and ATP5F1C and ATP5F1A) or (ATP5F1C and ATP5F1D and ATP5F1A and ATP5F1B and ATP5F1E) or (ATP5F1D and ATP5F1C and ATP5F1E and ATP5F1B and ATP5F1A) or (ATP5F1A and ATP5F1C and ATP5F1D and ATP5F1E and ATP5F1B) or (ATP5F1C and ATP5F1D and ATP5F1A and ATP5F1E and ATP5F1B)) and ((ATP5MG and NSF and ATP5PD and ATP5MF and ATP5PF and ATP5MC1 and ATP5ME and ATP5PB) or (ATP5MC3 and NSF and ATP5PB and ATP5PD and ATP5ME and ATP5MG and ATP5MF and ATP5PF) or (NSF and ATP5PB and ATP5PD and ATP5ME and ATP5MG and ATP5MC2 and ATP5MF and ATP5PF) or (ATP5MG and NSF and ATP5PD and ATP5PF and ATP5MF and ATP5MC3 and ATP5ME and ATP5PB) or (NSF and ATP5PB and ATP5PD and ATP5MC1 and ATP5ME and ATP5MG and ATP5MF and ATP5PF) or (ATP5MC3 and NSF and ATP5MF and ATP5PB and ATP5PD and ATP5ME and ATP5MG and ATP5PF) or (ATP5MG and NSF and ATP5PD and ATP5MF and ATP5PF and ATP5PB and ATP5MC3 and ATP5ME) or (ATP5MC3 and ATP5MG and NSF and ATP5PD and ATP5PB and ATP5MF and ATP5PF and ATP5ME) or (ATP5MG and NSF and ATP5PD and ATP5PB and ATP5PF and ATP5MF and ATP5MC3 and ATP5ME) or (NSF and ATP5MF and ATP5PD and ATP5PF and ATP5MC1 and ATP5ME and ATP5PB and ATP5MG) or (ATP5MG and ATP5MC2 and NSF and ATP5PD and ATP5PF and ATP5MF and ATP5ME and ATP5PB) or (ATP5MG and NSF and ATP5PD and ATP5MF and ATP5PB and ATP5PF and ATP5MC3 and ATP5ME) or (ATP5MG and NSF and ATP5MC1 and ATP5MF and ATP5PB and ATP5PD and ATP5PF and ATP5ME) or (ATP5MG and NSF and ATP5PD and ATP5MF and ATP5MC3 and ATP5PF and ATP5ME and ATP5PB) or (NSF and ATP5PD and ATP5ME and ATP5PB and ATP5MG and ATP5MF and ATP5PF and ATP5MC3) or (NSF and ATP5MF and ATP5PB and ATP5PD and ATP5MC1 and ATP5ME and ATP5MG and ATP5PF) or (ATP5MG and NSF and ATP5MC1 and ATP5PD and ATP5MF and ATP5PF and ATP5ME and ATP5PB) or (NSF and ATP5PD and ATP5ME and ATP5PB and ATP5MG and ATP5PF and ATP5MC3 and ATP5MF) or (NSF and ATP5MF and ATP5PD and ATP5ME and ATP5PB and ATP5MG and ATP5MC3 and ATP5PF) or (ATP5MG and ATP5MC2 and NSF and ATP5PD and ATP5MF and ATP5PB and ATP5PF and ATP5ME) or (NSF and ATP5PD and ATP5PF and ATP5ME and ATP5PB and ATP5MG and ATP5MC3 and ATP5MF) or (NSF and ATP5PF and ATP5PB and ATP5PD and ATP5ME and ATP5MG and ATP5MC2 and ATP5MF) or (ATP5MG and ATP5MC2 and NSF and ATP5PD and ATP5MF and ATP5PF and ATP5ME and ATP5PB) or (ATP5MC3 and NSF and ATP5PB and ATP5PD and ATP5ME and ATP5MG and ATP5MF and ATP5PF) or (ATP5MG and NSF and ATP5PD and ATP5PB and ATP5PF and ATP5MF and ATP5MC3 and ATP5ME) or (NSF and ATP5MF and ATP5PB and ATP5PD and ATP5ME and ATP5MG and ATP5MC2 and ATP5PF) or (NSF and ATP5PD and ATP5MC1 and ATP5ME and ATP5PB and ATP5MG and ATP5MF and ATP5PF) or (ATP5MC3 and ATP5MG and NSF and ATP5PD and ATP5MF and ATP5PB and ATP5PF and ATP5ME) or (ATP5MG and NSF and ATP5MC1 and ATP5MF and ATP5PD and ATP5PF and ATP5ME and ATP5PB) or (NSF and ATP5PB and ATP5PF and ATP5PD and ATP5MC1 and ATP5ME and ATP5MG and ATP5MF) or (NSF and ATP5MF and ATP5PB and ATP5PD and ATP5ME and ATP5MC3 and ATP5MG and ATP5PF) or (ATP5MG and ATP5MC2 and NSF and ATP5PD and ATP5MF and ATP5PB and ATP5PF and ATP5ME) or (ATP5MG and NSF and ATP5MC1 and ATP5PB and ATP5PD and ATP5MF and ATP5PF and ATP5ME) or (ATP5MG and NSF and ATP5PD and ATP5MC2 and ATP5PB and ATP5PF and ATP5MF and ATP5ME) or (ATP5MG and NSF and ATP5MC1 and ATP5PD and ATP5MF and ATP5PF and ATP5ME and ATP5PB) or (NSF and ATP5PD and ATP5ME and ATP5MC3 and ATP5PB and ATP5MG and ATP5MF and ATP5PF) or (ATP5MC2 and NSF and ATP5MF and ATP5PB and ATP5PD and ATP5ME and ATP5MG and ATP5PF) or (NSF and ATP5MF and ATP5PB and ATP5PD and ATP5ME and ATP5MG and ATP5MC3 and ATP5PF) or (ATP5MC3 and ATP5MG and NSF and ATP5PD and ATP5MF and ATP5PF and ATP5PB and ATP5ME) or (NSF and ATP5PB and ATP5PD and ATP5PF and ATP5ME and ATP5MG and ATP5MC3 and ATP5MF) or (ATP5MG and NSF and ATP5PD and ATP5PF and ATP5PB and ATP5MF and ATP5MC3 and ATP5ME) or (NSF and ATP5PB and ATP5PF and ATP5PD and ATP5ME and ATP5MC3 and ATP5MG and ATP5MF) or (NSF and ATP5PB and ATP5PD and ATP5ME and ATP5MC3 and ATP5MG and ATP5MF and ATP5PF) or (NSF and ATP5PF and ATP5PD and ATP5MC1 and ATP5ME and ATP5PB and ATP5MG and ATP5MF) or (ATP5MG and NSF and ATP5MC1 and ATP5PD and ATP5PB and ATP5PF and ATP5MF and ATP5ME) or (ATP5MG and NSF and ATP5PD and ATP5PB and ATP5PF and ATP5MF and ATP5MC1 and ATP5ME) or (ATP5MC3 and NSF and ATP5PB and ATP5PD and ATP5ME and ATP5MG and ATP5MF and ATP5PF) or (ATP5MG and NSF and ATP5PD and ATP5MF and ATP5PF and ATP5MC1 and ATP5ME and ATP5PB) or (ATP5MG and NSF and ATP5MC1 and ATP5PD and ATP5MF and ATP5PF and ATP5PB and ATP5ME) or (ATP5MG and NSF and ATP5PD and ATP5MF and ATP5PF and ATP5ME and ATP5MC3 and ATP5PB) or (ATP5MG and ATP5MC2 and NSF and ATP5PD and ATP5PB and ATP5PF and ATP5MF and ATP5ME) or (ATP5MG and ATP5MC2 and NSF and ATP5PD and ATP5PF and ATP5MF and ATP5PB and ATP5ME) or (ATP5MG and NSF and ATP5MC1 and ATP5PF and ATP5PB and ATP5PD and ATP5MF and ATP5ME) or (ATP5MG and NSF and ATP5MC1 and ATP5PD and ATP5PB and ATP5PF and ATP5MF and ATP5ME) or (ATP5MG and NSF and ATP5PD and ATP5MF and ATP5MC2 and ATP5PB and ATP5PF and ATP5ME) or (NSF and ATP5PB and ATP5PD and ATP5ME and ATP5MG and ATP5MF and ATP5PF and ATP5MC3) or (ATP5MG and NSF and ATP5MC1 and ATP5MF and ATP5PB and ATP5PD and ATP5PF and ATP5ME) or (ATP5MG and NSF and ATP5PD and ATP5PB and ATP5PF and ATP5MF and ATP5ME and ATP5MC3) or (ATP5MG and NSF and ATP5PD and ATP5MF and ATP5PF and ATP5PB and ATP5MC1 and ATP5ME) or (NSF and ATP5PB and ATP5PD and ATP5PF and ATP5ME and ATP5MG and ATP5MC2 and ATP5MF) or (ATP5MC3 and NSF and ATP5PB and ATP5PD and ATP5ME and ATP5MG and ATP5PF and ATP5MF) or (NSF and ATP5PD and ATP5ME and ATP5PB and ATP5MG and ATP5MC2 and ATP5MF and ATP5PF) or (ATP5MG and ATP5MC2 and NSF and ATP5PD and ATP5MF and ATP5PB and ATP5PF and ATP5ME) or (ATP5MC2 and NSF and ATP5MF and ATP5PD and ATP5ME and ATP5PB and ATP5MG and ATP5PF) or (ATP5MG and NSF and ATP5PD and ATP5MF and ATP5MC2 and ATP5PB and ATP5PF and ATP5ME) or (ATP5MG and NSF and ATP5PD and ATP5PB and ATP5MF and ATP5PF and ATP5MC1 and ATP5ME) or (ATP5MC3 and ATP5MG and NSF and ATP5PD and ATP5PB and ATP5MF and ATP5PF and ATP5ME) or (NSF and ATP5PF and ATP5PB and ATP5PD and ATP5ME and ATP5MG and ATP5MF and ATP5MC3) or (ATP5MC3 and NSF and ATP5PD and ATP5ME and ATP5PB and ATP5MG and ATP5MF and ATP5PF) or (ATP5MC2 and NSF and ATP5PB and ATP5PD and ATP5ME and ATP5MG and ATP5PF and ATP5MF) or (ATP5MG and NSF and ATP5PD and ATP5MF and ATP5PB and ATP5PF and ATP5MC1 and ATP5ME) or (NSF and ATP5PD and ATP5MC1 and ATP5ME and ATP5PB and ATP5MG and ATP5PF and ATP5MF) or (ATP5MC3 and NSF and ATP5MF and ATP5PB and ATP5PD and ATP5ME and ATP5MG and ATP5PF) or (ATP5MC2 and NSF and ATP5PB and ATP5PD and ATP5ME and ATP5MG and ATP5MF and ATP5PF) or (NSF and ATP5PB and ATP5PD and ATP5ME and ATP5MG and ATP5MF and ATP5PF and ATP5MC3) or (ATP5MG and NSF and ATP5PD and ATP5MF and ATP5PB and ATP5PF and ATP5ME and ATP5MC3) or (ATP5MC3 and NSF and ATP5PF and ATP5PD and ATP5ME and ATP5PB and ATP5MG and ATP5MF) or (ATP5MG and NSF and ATP5PD and ATP5PB and ATP5MF and ATP5PF and ATP5MC1 and ATP5ME) or (ATP5MG and NSF and ATP5PD and ATP5PF and ATP5MF and ATP5MC2 and ATP5PB and ATP5ME) or (ATP5MG and NSF and ATP5MC1 and ATP5PD and ATP5MF and ATP5PF and ATP5ME and ATP5PB) or (NSF and ATP5PB and ATP5PD and ATP5ME and ATP5MG and ATP5MC2 and ATP5MF and ATP5PF) or (NSF and ATP5MF and ATP5PF and ATP5PB and ATP5PD and ATP5MC1 and ATP5ME and ATP5MG) or (NSF and ATP5PF and ATP5PD and ATP5ME and ATP5PB and ATP5MG and ATP5MF and ATP5MC3) or (ATP5MC3 and NSF and ATP5MF and ATP5PB and ATP5PD and ATP5ME and ATP5MG and ATP5PF) or (ATP5MG and ATP5MC2 and NSF and ATP5PD and ATP5PF and ATP5MF and ATP5ME and ATP5PB) or (NSF and ATP5MF and ATP5PD and ATP5ME and ATP5PB and ATP5MG and ATP5PF and ATP5MC3) or (ATP5MG and NSF and ATP5PD and ATP5MF and ATP5PB and ATP5PF and ATP5MC3 and ATP5ME) or (ATP5MG and NSF and ATP5PD and ATP5MF and ATP5PB and ATP5PF and ATP5MC1 and ATP5ME) or (ATP5MG and ATP5MC2 and NSF and ATP5PD and ATP5PB and ATP5MF and ATP5PF and ATP5ME) or (ATP5MC3 and ATP5MG and NSF and ATP5PD and ATP5MF and ATP5PB and ATP5PF and ATP5ME) or (ATP5MG and NSF and ATP5PD and ATP5PF and ATP5MF and ATP5ME and ATP5MC3 and ATP5PB) or (ATP5MC2 and NSF and ATP5PD and ATP5PF and ATP5ME and ATP5PB and ATP5MG and ATP5MF) or (ATP5MC2 and NSF and ATP5MF and ATP5PB and ATP5PF and ATP5PD and ATP5ME and ATP5MG) or (ATP5MC3 and NSF and ATP5PD and ATP5ME and ATP5PB and ATP5MG and ATP5PF and ATP5MF) or (NSF and ATP5PF and ATP5PB and ATP5PD and ATP5ME and ATP5MC3 and ATP5MG and ATP5MF) or (NSF and ATP5PF and ATP5PD and ATP5ME and ATP5MC3 and ATP5PB and ATP5MG and ATP5MF) or (ATP5MG and NSF and ATP5PD and ATP5MF and ATP5MC3 and ATP5PF and ATP5ME and ATP5PB) or (ATP5MG and NSF and ATP5MC1 and ATP5PF and ATP5PD and ATP5MF and ATP5ME and ATP5PB) or (ATP5MG and NSF and ATP5PD and ATP5PB and ATP5MF and ATP5MC1 and ATP5PF and ATP5ME) or (ATP5MG and NSF and ATP5PD and ATP5PF and ATP5MF and ATP5ME and ATP5MC3 and ATP5PB) or (ATP5MC3 and ATP5MG and NSF and ATP5PD and ATP5MF and ATP5PB and ATP5PF and ATP5ME) or (ATP5MG and NSF and ATP5MC1 and ATP5PB and ATP5PD and ATP5MF and ATP5PF and ATP5ME) or (ATP5MG and NSF and ATP5PD and ATP5MF and ATP5PB and ATP5MC1 and ATP5PF and ATP5ME) or (NSF and ATP5MF and ATP5PD and ATP5ME and ATP5PB and ATP5MG and ATP5PF and ATP5MC3) or (NSF and ATP5PB and ATP5PD and ATP5ME and ATP5MG and ATP5MC3 and ATP5MF and ATP5PF) or (ATP5MG and ATP5MC2 and NSF and ATP5PD and ATP5MF and ATP5PF and ATP5ME and ATP5PB) or (ATP5MG and NSF and ATP5PD and ATP5PB and ATP5PF and ATP5MF and ATP5ME and ATP5MC3) or (ATP5MC3 and NSF and ATP5MF and ATP5PF and ATP5PD and ATP5ME and ATP5PB and ATP5MG) or (NSF and ATP5PB and ATP5PF and ATP5PD and ATP5ME and ATP5MG and ATP5MC3 and ATP5MF) or (ATP5MG and NSF and ATP5PD and ATP5MF and ATP5PF and ATP5MC3 and ATP5ME and ATP5PB) or (ATP5MC3 and ATP5MG and NSF and ATP5PD and ATP5PB and ATP5MF and ATP5PF and ATP5ME) or (ATP5MG and NSF and ATP5MC1 and ATP5PD and ATP5PF and ATP5MF and ATP5ME and ATP5PB) or (NSF and ATP5MF and ATP5PB and ATP5PD and ATP5ME and ATP5MG and ATP5MC3 and ATP5PF) or (ATP5MG and NSF and ATP5PD and ATP5PB and ATP5MF and ATP5MC3 and ATP5PF and ATP5ME) or (ATP5MG and NSF and ATP5PD and ATP5MF and ATP5PF and ATP5MC3 and ATP5ME and ATP5PB) or (ATP5MG and NSF and ATP5MC1 and ATP5PF and ATP5MF and ATP5PD and ATP5ME and ATP5PB) or (ATP5MC2 and NSF and ATP5PB and ATP5PD and ATP5ME and ATP5MG and ATP5MF and ATP5PF) or (ATP5MG and ATP5MC2 and NSF and ATP5PD and ATP5MF and ATP5PB and ATP5PF and ATP5ME) or (NSF and ATP5PB and ATP5PD and ATP5ME and ATP5MG and ATP5MC2 and ATP5MF and ATP5PF) or (NSF and ATP5PB and ATP5PD and ATP5ME and ATP5MC3 and ATP5MG and ATP5PF and ATP5MF) or (ATP5MG and NSF and ATP5PD and ATP5MF and ATP5PF and ATP5MC1 and ATP5ME and ATP5PB) or (ATP5MG and NSF and ATP5PD and ATP5MF and ATP5PF and ATP5ME and ATP5MC3 and ATP5PB) or (ATP5MG and NSF and ATP5PD and ATP5MF and ATP5MC2 and ATP5PB and ATP5PF and ATP5ME) or (NSF and ATP5PB and ATP5PD and ATP5ME and ATP5MC3 and ATP5MG and ATP5MF and ATP5PF) or (ATP5MG and NSF and ATP5PD and ATP5PB and ATP5PF and ATP5MF and ATP5ME and ATP5MC3) or (ATP5MG and NSF and ATP5MC1 and ATP5PD and ATP5MF and ATP5PB and ATP5PF and ATP5ME) or (ATP5MG and NSF and ATP5PD and ATP5MF and ATP5PF and ATP5ME and ATP5MC3 and ATP5PB) or (ATP5MG and NSF and ATP5PD and ATP5MF and ATP5PB and ATP5MC2 and ATP5PF and ATP5ME) or (NSF and ATP5PD and ATP5MC1 and ATP5ME and ATP5PB and ATP5MG and ATP5MF and ATP5PF) or (ATP5MG and ATP5MC2 and NSF and ATP5PD and ATP5PB and ATP5MF and ATP5PF and ATP5ME) or (ATP5MC3 and NSF and ATP5PB and ATP5PD and ATP5PF and ATP5ME and ATP5MG and ATP5MF) or (NSF and ATP5MF and ATP5PB and ATP5PD and ATP5ME and ATP5MC3 and ATP5MG and ATP5PF) or (NSF and ATP5PD and ATP5MC1 and ATP5ME and ATP5PB and ATP5MG and ATP5MF and ATP5PF) or (NSF and ATP5MF and ATP5PB and ATP5PD and ATP5MC1 and ATP5ME and ATP5MG and ATP5PF) or (ATP5MG and NSF and ATP5MC1 and ATP5PD and ATP5MF and ATP5PB and ATP5PF and ATP5ME) or (ATP5MG and NSF and ATP5MC1 and ATP5PD and ATP5PB and ATP5PF and ATP5MF and ATP5ME) or (ATP5MC3 and NSF and ATP5MF and ATP5PF and ATP5PB and ATP5PD and ATP5ME and ATP5MG) or (ATP5MG and NSF and ATP5PD and ATP5MF and ATP5PF and ATP5ME and ATP5MC3 and ATP5PB) or (ATP5MG and NSF and ATP5MC1 and ATP5PD and ATP5PB and ATP5MF and ATP5PF and ATP5ME) or (ATP5MG and NSF and ATP5PD and ATP5PB and ATP5MF and ATP5PF and ATP5MC1 and ATP5ME) or (ATP5MC3 and ATP5MG and NSF and ATP5PD and ATP5MF and ATP5PB and ATP5PF and ATP5ME) or (ATP5MG and NSF and ATP5PD and ATP5PB and ATP5MF and ATP5PF and ATP5ME and ATP5MC3) or (NSF and ATP5PB and ATP5PF and ATP5PD and ATP5ME and ATP5MG and ATP5MC2 and ATP5MF) or (ATP5MC3 and NSF and ATP5PB and ATP5PD and ATP5PF and ATP5ME and ATP5MG and ATP5MF) or (ATP5MC2 and NSF and ATP5MF and ATP5PF and ATP5PB and ATP5PD and ATP5ME and ATP5MG) or (ATP5MG and ATP5MC2 and NSF and ATP5PD and ATP5PF and ATP5MF and ATP5ME and ATP5PB) or (NSF and ATP5MF and ATP5PB and ATP5PD and ATP5ME and ATP5MC3 and ATP5MG and ATP5PF) or (ATP5MG and NSF and ATP5PD and ATP5PB and ATP5MF and ATP5PF and ATP5MC1 and ATP5ME) or (ATP5MC2 and NSF and ATP5PB and ATP5PD and ATP5ME and ATP5MG and ATP5PF and ATP5MF) or (ATP5MG and NSF and ATP5PD and ATP5MF and ATP5PB and ATP5PF and ATP5MC1 and ATP5ME) or (ATP5MG and NSF and ATP5MC1 and ATP5PD and ATP5MF and ATP5PB and ATP5PF and ATP5ME) or (ATP5MG and NSF and ATP5PD and ATP5MF and ATP5MC2 and ATP5PF and ATP5ME and ATP5PB) or (ATP5MC3 and NSF and ATP5PB and ATP5PD and ATP5ME and ATP5MG and ATP5PF and ATP5MF) or (ATP5MG and NSF and ATP5PD and ATP5MF and ATP5MC2 and ATP5PF and ATP5ME and ATP5PB) or (NSF and ATP5PB and ATP5PD and ATP5MC1 and ATP5ME and ATP5MG and ATP5MF and ATP5PF) or (ATP5MG and NSF and ATP5PD and ATP5MF and ATP5PB and ATP5PF and ATP5ME and ATP5MC3) or (ATP5MG and NSF and ATP5PD and ATP5MF and ATP5MC2 and ATP5PB and ATP5PF and ATP5ME) or (NSF and ATP5PD and ATP5PF and ATP5ME and ATP5PB and ATP5MG and ATP5MC2 and ATP5MF) or (ATP5MG and ATP5MC2 and NSF and ATP5PD and ATP5PB and ATP5PF and ATP5MF and ATP5ME) or (ATP5MG and NSF and ATP5PD and ATP5PB and ATP5PF and ATP5MF and ATP5ME and ATP5MC3) or (ATP5MG and NSF and ATP5PD and ATP5MF and ATP5MC3 and ATP5PF and ATP5ME and ATP5PB) or (ATP5MG and ATP5MC2 and NSF and ATP5PD and ATP5PF and ATP5PB and ATP5MF and ATP5ME) or (NSF and ATP5PB and ATP5PD and ATP5ME and ATP5MG and ATP5PF and ATP5MC3 and ATP5MF) or (ATP5MG and NSF and ATP5PD and ATP5PF and ATP5MF and ATP5PB and ATP5ME and ATP5MC3) or (NSF and ATP5PD and ATP5ME and ATP5PB and ATP5MG and ATP5MC3 and ATP5MF and ATP5PF) or (NSF and ATP5PD and ATP5MC1 and ATP5ME and ATP5PB and ATP5MG and ATP5PF and ATP5MF) or (ATP5MG and NSF and ATP5PD and ATP5PB and ATP5PF and ATP5MF and ATP5ME and ATP5MC3) or (ATP5MG and NSF and ATP5PD and ATP5PB and ATP5MC2 and ATP5PF and ATP5MF and ATP5ME) or (ATP5MC3 and NSF and ATP5PD and ATP5ME and ATP5PB and ATP5MG and ATP5MF and ATP5PF) or (ATP5MG and NSF and ATP5MC1 and ATP5PB and ATP5PD and ATP5PF and ATP5MF and ATP5ME) or (ATP5MC2 and NSF and ATP5PF and ATP5PB and ATP5PD and ATP5ME and ATP5MG and ATP5MF) or (ATP5MG and NSF and ATP5PD and ATP5PF and ATP5MF and ATP5MC3 and ATP5ME and ATP5PB) or (NSF and ATP5PB and ATP5PD and ATP5MC1 and ATP5ME and ATP5MG and ATP5PF and ATP5MF) or (ATP5MC3 and NSF and ATP5MF and ATP5PB and ATP5PF and ATP5PD and ATP5ME and ATP5MG) or (ATP5MG and NSF and ATP5PD and ATP5PB and ATP5PF and ATP5MF and ATP5MC3 and ATP5ME) or (ATP5MG and NSF and ATP5MC1 and ATP5PD and ATP5MF and ATP5PF and ATP5ME and ATP5PB) or (NSF and ATP5MF and ATP5PB and ATP5PD and ATP5ME and ATP5MG and ATP5MC2 and ATP5PF) or (ATP5MG and NSF and ATP5PD and ATP5PB and ATP5MF and ATP5MC2 and ATP5PF and ATP5ME) or (ATP5MG and NSF and ATP5PD and ATP5MF and ATP5PB and ATP5PF and ATP5MC1 and ATP5ME) or (ATP5MG and ATP5MC2 and NSF and ATP5PD and ATP5MF and ATP5PF and ATP5ME and ATP5PB) or (ATP5MG and NSF and ATP5MC1 and ATP5MF and ATP5PD and ATP5PF and ATP5ME and ATP5PB) or (NSF and ATP5PF and ATP5PD and ATP5ME and ATP5PB and ATP5MG and ATP5MC2 and ATP5MF) or (ATP5MG and NSF and ATP5PD and ATP5MF and ATP5MC2 and ATP5PB and ATP5PF and ATP5ME) or (ATP5MC3 and ATP5MG and NSF and ATP5PD and ATP5PB and ATP5PF and ATP5MF and ATP5ME) or (ATP5MG and NSF and ATP5MC1 and ATP5PB and ATP5PF and ATP5PD and ATP5MF and ATP5ME) or (ATP5MG and NSF and ATP5PD and ATP5MF and ATP5MC1 and ATP5PF and ATP5ME and ATP5PB) or (ATP5MC3 and ATP5MG and NSF and ATP5PD and ATP5MF and ATP5PF and ATP5ME and ATP5PB) or (NSF and ATP5PB and ATP5PD and ATP5ME and ATP5MG and ATP5MC2 and ATP5MF and ATP5PF) or (ATP5MC3 and ATP5MG and NSF and ATP5PD and ATP5PF and ATP5MF and ATP5ME and ATP5PB) or (ATP5MG and NSF and ATP5PD and ATP5MF and ATP5MC3 and ATP5PF and ATP5ME and ATP5PB) or (ATP5MG and NSF and ATP5PD and ATP5PB and ATP5MF and ATP5MC3 and ATP5PF and ATP5ME) or (ATP5MG and NSF and ATP5PD and ATP5PF and ATP5MF and ATP5ME and ATP5MC3 and ATP5PB) or (ATP5MG and NSF and ATP5PD and ATP5MF and ATP5PB and ATP5PF and ATP5ME and ATP5MC3) or (NSF and ATP5PB and ATP5PD and ATP5ME and ATP5MG and ATP5MF and ATP5PF and ATP5MC3) or (NSF and ATP5MF and ATP5PB and ATP5PD and ATP5PF and ATP5ME and ATP5MG and ATP5MC2) or (ATP5MG and NSF and ATP5MC1 and ATP5PD and ATP5MF and ATP5PF and ATP5ME and ATP5PB) or (NSF and ATP5PB and ATP5PD and ATP5PF and ATP5MC1 and ATP5ME and ATP5MG and ATP5MF) or (ATP5MG and NSF and ATP5MC1 and ATP5PD and ATP5PB and ATP5MF and ATP5PF and ATP5ME) or (ATP5MG and NSF and ATP5PD and ATP5MF and ATP5PF and ATP5MC2 and ATP5ME and ATP5PB) or (ATP5MG and NSF and ATP5MC1 and ATP5PD and ATP5PB and ATP5MF and ATP5PF and ATP5ME) or (NSF and ATP5PB and ATP5PD and ATP5PF and ATP5ME and ATP5MC3 and ATP5MG and ATP5MF) or (NSF and ATP5PD and ATP5ME and ATP5MC3 and ATP5PB and ATP5MG and ATP5MF and ATP5PF) or (ATP5MG and NSF and ATP5MC1 and ATP5PD and ATP5MF and ATP5PF and ATP5ME and ATP5PB) or (NSF and ATP5PB and ATP5PF and ATP5PD and ATP5ME and ATP5MG and ATP5MF and ATP5MC3) or (ATP5MG and NSF and ATP5PD and ATP5MC2 and ATP5PB and ATP5MF and ATP5PF and ATP5ME) or (NSF and ATP5PD and ATP5ME and ATP5MC3 and ATP5PB and ATP5MG and ATP5PF and ATP5MF) or (ATP5MG and NSF and ATP5PD and ATP5MF and ATP5PB and ATP5MC3 and ATP5PF and ATP5ME) or (ATP5MC3 and ATP5MG and NSF and ATP5PD and ATP5MF and ATP5PB and ATP5PF and ATP5ME) or (ATP5MG and NSF and ATP5PD and ATP5PB and ATP5MF and ATP5MC3 and ATP5PF and ATP5ME) or (ATP5MC2 and NSF and ATP5MF and ATP5PD and ATP5PF and ATP5ME and ATP5PB and ATP5MG) or (ATP5MG and NSF and ATP5PD and ATP5MF and ATP5PB and ATP5MC3 and ATP5PF and ATP5ME) or (NSF and ATP5PB and ATP5PD and ATP5ME and ATP5MC3 and ATP5MG and ATP5MF and ATP5PF) or (ATP5MC3 and ATP5MG and NSF and ATP5PD and ATP5MF and ATP5PB and ATP5PF and ATP5ME) or (ATP5MG and NSF and ATP5PD and ATP5MF and ATP5PF and ATP5MC1 and ATP5ME and ATP5PB) or (ATP5MG and NSF and ATP5PD and ATP5MF and ATP5PB and ATP5PF and ATP5MC1 and ATP5ME) or (NSF and ATP5PB and ATP5PD and ATP5MC1 and ATP5ME and ATP5MG and ATP5PF and ATP5MF) or (ATP5MG and NSF and ATP5PD and ATP5MF and ATP5PB and ATP5PF and ATP5MC1 and ATP5ME) or (ATP5MG and ATP5MC2 and NSF and ATP5PD and ATP5MF and ATP5PF and ATP5ME and ATP5PB) or (ATP5MG and NSF and ATP5PD and ATP5MF and ATP5MC3 and ATP5PF and ATP5ME and ATP5PB) or (ATP5MG and NSF and ATP5PD and ATP5MF and ATP5PB and ATP5MC2 and ATP5PF and ATP5ME) or (ATP5MG and NSF and ATP5PD and ATP5MF and ATP5MC2 and ATP5PF and ATP5ME and ATP5PB) or (ATP5MG and NSF and ATP5PD and ATP5PB and ATP5PF and ATP5MF and ATP5MC3 and ATP5ME) or (ATP5MG and ATP5MC2 and NSF and ATP5PD and ATP5PB and ATP5PF and ATP5MF and ATP5ME) or (ATP5MC3 and ATP5MG and NSF and ATP5PD and ATP5MF and ATP5PB and ATP5PF and ATP5ME) or (ATP5MC3 and NSF and ATP5PF and ATP5PB and ATP5PD and ATP5ME and ATP5MG and ATP5MF) or (NSF and ATP5PD and ATP5ME and ATP5MC3 and ATP5PB and ATP5MG and ATP5MF and ATP5PF) or (ATP5MC2 and NSF and ATP5PB and ATP5PF and ATP5PD and ATP5ME and ATP5MG and ATP5MF) or (ATP5MG and NSF and ATP5MC1 and ATP5MF and ATP5PD and ATP5PF and ATP5ME and ATP5PB) or (ATP5MC3 and NSF and ATP5MF and ATP5PB and ATP5PD and ATP5ME and ATP5MG and ATP5PF) or (NSF and ATP5MF and ATP5PB and ATP5PD and ATP5ME and ATP5MG and ATP5MC2 and ATP5PF) or (ATP5MG and NSF and ATP5MC1 and ATP5MF and ATP5PB and ATP5PD and ATP5PF and ATP5ME) or (ATP5MG and NSF and ATP5MC1 and ATP5MF and ATP5PB and ATP5PD and ATP5PF and ATP5ME) or (ATP5MG and NSF and ATP5MC1 and ATP5PD and ATP5MF and ATP5PB and ATP5PF and ATP5ME) or (ATP5MC3 and NSF and ATP5MF and ATP5PD and ATP5ME and ATP5PB and ATP5MG and ATP5PF) or (ATP5MC2 and NSF and ATP5PB and ATP5PF and ATP5PD and ATP5ME and ATP5MG and ATP5MF) or (ATP5MC3 and NSF and ATP5PB and ATP5PD and ATP5ME and ATP5MG and ATP5MF and ATP5PF) or (NSF and ATP5PD and ATP5MC1 and ATP5ME and ATP5PB and ATP5MG and ATP5MF and ATP5PF) or (ATP5MG and NSF and ATP5MC1 and ATP5PB and ATP5PD and ATP5MF and ATP5PF and ATP5ME) or (NSF and ATP5PB and ATP5PD and ATP5ME and ATP5MG and ATP5MC2 and ATP5PF and ATP5MF) or (NSF and ATP5PD and ATP5ME and ATP5MC3 and ATP5PB and ATP5MG and ATP5PF and ATP5MF) or (ATP5MC2 and NSF and ATP5PB and ATP5PD and ATP5ME and ATP5MG and ATP5MF and ATP5PF) or (NSF and ATP5MF and ATP5PF and ATP5PB and ATP5PD and ATP5ME and ATP5MG and ATP5MC2) or (NSF and ATP5PB and ATP5PD and ATP5MC1 and ATP5ME and ATP5MG and ATP5MF and ATP5PF) or (NSF and ATP5PB and ATP5PD and ATP5ME and ATP5MG and ATP5MF and ATP5PF and ATP5MC3) or (NSF and ATP5PF and ATP5PD and ATP5MC1 and ATP5ME and ATP5PB and ATP5MG and ATP5MF) or (ATP5MG and NSF and ATP5MC1 and ATP5PD and ATP5PF and ATP5MF and ATP5ME and ATP5PB) or (ATP5MG and NSF and ATP5PD and ATP5MF and ATP5PB and ATP5MC3 and ATP5PF and ATP5ME) or (ATP5MG and NSF and ATP5MC1 and ATP5PD and ATP5PF and ATP5PB and ATP5MF and ATP5ME) or (ATP5MG and NSF and ATP5PD and ATP5MF and ATP5PB and ATP5MC2 and ATP5PF and ATP5ME) or (ATP5MC2 and NSF and ATP5PB and ATP5PD and ATP5PF and ATP5ME and ATP5MG and ATP5MF) or (ATP5MG and NSF and ATP5MC1 and ATP5MF and ATP5PD and ATP5PF and ATP5ME and ATP5PB) or (ATP5MC3 and ATP5MG and NSF and ATP5PD and ATP5PB and ATP5PF and ATP5MF and ATP5ME) or (ATP5MG and NSF and ATP5PD and ATP5PB and ATP5PF and ATP5MF and ATP5MC1 and ATP5ME) or (ATP5MC3 and ATP5MG and NSF and ATP5PD and ATP5PB and ATP5MF and ATP5PF and ATP5ME) or (ATP5MC2 and NSF and ATP5PD and ATP5ME and ATP5PB and ATP5MG and ATP5MF and ATP5PF) or (ATP5MG and NSF and ATP5PD and ATP5PF and ATP5MF and ATP5MC1 and ATP5ME and ATP5PB) or (NSF and ATP5PD and ATP5ME and ATP5PB and ATP5MG and ATP5MF and ATP5PF and ATP5MC3) or (ATP5MG and NSF and ATP5PD and ATP5MF and ATP5PF and ATP5ME and ATP5MC3 and ATP5PB) or (ATP5MG and ATP5MC2 and NSF and ATP5PD and ATP5MF and ATP5PB and ATP5PF and ATP5ME) or (ATP5MC3 and ATP5MG and NSF and ATP5PD and ATP5MF and ATP5PF and ATP5ME and ATP5PB) or (NSF and ATP5PB and ATP5PD and ATP5PF and ATP5MC1 and ATP5ME and ATP5MG and ATP5MF) or (ATP5MG and NSF and ATP5PD and ATP5PB and ATP5MF and ATP5PF and ATP5MC3 and ATP5ME) or (ATP5MG and NSF and ATP5MC1 and ATP5PD and ATP5PB and ATP5MF and ATP5PF and ATP5ME) or (ATP5MG and ATP5MC2 and NSF and ATP5PD and ATP5MF and ATP5PB and ATP5PF and ATP5ME) or (ATP5MG and NSF and ATP5PD and ATP5MF and ATP5PB and ATP5MC2 and ATP5PF and ATP5ME) or (NSF and ATP5MF and ATP5PB and ATP5PF and ATP5PD and ATP5MC1 and ATP5ME and ATP5MG) or (ATP5MG and NSF and ATP5MC1 and ATP5PB and ATP5PD and ATP5PF and ATP5MF and ATP5ME) or (ATP5MG and NSF and ATP5PD and ATP5PB and ATP5MF and ATP5PF and ATP5ME and ATP5MC3) or (ATP5MC3 and ATP5MG and NSF and ATP5PD and ATP5PB and ATP5MF and ATP5PF and ATP5ME) or (ATP5MG and NSF and ATP5PD and ATP5MC2 and ATP5PF and ATP5MF and ATP5ME and ATP5PB) or (ATP5MG and NSF and ATP5MC1 and ATP5MF and ATP5PB and ATP5PD and ATP5PF and ATP5ME) or (ATP5MG and NSF and ATP5MC1 and ATP5MF and ATP5PB and ATP5PD and ATP5PF and ATP5ME) or (ATP5MG and NSF and ATP5PD and ATP5MF and ATP5MC2 and ATP5PF and ATP5ME and ATP5PB) or (ATP5MG and NSF and ATP5PD and ATP5MF and ATP5PB and ATP5PF and ATP5ME and ATP5MC3) or (ATP5MC3 and ATP5MG and NSF and ATP5PD and ATP5MF and ATP5PF and ATP5ME and ATP5PB) or (ATP5MC2 and NSF and ATP5PB and ATP5PD and ATP5ME and ATP5MG and ATP5PF and ATP5MF) or (NSF and ATP5MF and ATP5PB and ATP5PD and ATP5PF and ATP5MC1 and ATP5ME and ATP5MG) or (NSF and ATP5MF and ATP5PD and ATP5PF and ATP5ME and ATP5PB and ATP5MG and ATP5MC3) or (ATP5MG and NSF and ATP5PD and ATP5MF and ATP5PB and ATP5PF and ATP5ME and ATP5MC3) or (ATP5MG and NSF and ATP5PD and ATP5PB and ATP5MF and ATP5MC2 and ATP5PF and ATP5ME) or (ATP5MG and NSF and ATP5PD and ATP5MF and ATP5PF and ATP5MC1 and ATP5ME and ATP5PB) or (ATP5MG and NSF and ATP5PD and ATP5MF and ATP5PB and ATP5MC3 and ATP5PF and ATP5ME) or (ATP5MC3 and ATP5MG and NSF and ATP5PD and ATP5PF and ATP5MF and ATP5ME and ATP5PB) or (ATP5MC3 and ATP5MG and NSF and ATP5PD and ATP5MF and ATP5PB and ATP5PF and ATP5ME) or (ATP5MG and ATP5MC2 and NSF and ATP5PD and ATP5MF and ATP5PF and ATP5ME and ATP5PB) or (ATP5MC3 and NSF and ATP5PB and ATP5PD and ATP5PF and ATP5ME and ATP5MG and ATP5MF) or (ATP5MC3 and NSF and ATP5PB and ATP5PD and ATP5ME and ATP5MG and ATP5MF and ATP5PF) or (NSF and ATP5MF and ATP5PB and ATP5PD and ATP5ME and ATP5MG and ATP5MC2 and ATP5PF) or (NSF and ATP5PB and ATP5PD and ATP5PF and ATP5ME and ATP5MC3 and ATP5MG and ATP5MF) or (ATP5MG and NSF and ATP5PD and ATP5MF and ATP5PB and ATP5PF and ATP5ME and ATP5MC3) or (ATP5MG and ATP5MC2 and NSF and ATP5PD and ATP5MF and ATP5PF and ATP5ME and ATP5PB) or (ATP5MG and NSF and ATP5PD and ATP5PB and ATP5MF and ATP5PF and ATP5ME and ATP5MC3) or (NSF and ATP5MF and ATP5PB and ATP5PD and ATP5PF and ATP5MC1 and ATP5ME and ATP5MG) or (ATP5MC2 and NSF and ATP5PB and ATP5PD and ATP5PF and ATP5ME and ATP5MG and ATP5MF) or (ATP5MG and NSF and ATP5PD and ATP5MC2 and ATP5PF and ATP5MF and ATP5ME and ATP5PB) or (ATP5MG and NSF and ATP5MC1 and ATP5PD and ATP5PB and ATP5MF and ATP5PF and ATP5ME) or (ATP5MG and ATP5MC2 and NSF and ATP5PD and ATP5PB and ATP5MF and ATP5PF and ATP5ME) or (NSF and ATP5MF and ATP5PB and ATP5PD and ATP5ME and ATP5MG and ATP5MC2 and ATP5PF) or (ATP5MC3 and NSF and ATP5PF and ATP5PD and ATP5ME and ATP5PB and ATP5MG and ATP5MF) or (ATP5MG and NSF and ATP5MC1 and ATP5PB and ATP5PD and ATP5PF and ATP5MF and ATP5ME) or (ATP5MG and NSF and ATP5MC1 and ATP5PD and ATP5MF and ATP5PB and ATP5PF and ATP5ME) or (ATP5MG and NSF and ATP5MC1 and ATP5PB and ATP5MF and ATP5PD and ATP5PF and ATP5ME) or (ATP5MG and NSF and ATP5PD and ATP5PB and ATP5PF and ATP5MF and ATP5MC1 and ATP5ME) or (ATP5MG and NSF and ATP5PD and ATP5MF and ATP5PB and ATP5PF and ATP5ME and ATP5MC3) or (ATP5MC2 and NSF and ATP5MF and ATP5PB and ATP5PD and ATP5PF and ATP5ME and ATP5MG) or (NSF and ATP5PF and ATP5PD and ATP5ME and ATP5PB and ATP5MG and ATP5MC2 and ATP5MF) or (ATP5MG and NSF and ATP5MC1 and ATP5MF and ATP5PD and ATP5PF and ATP5ME and ATP5PB) or (ATP5MG and NSF and ATP5PD and ATP5PB and ATP5MC2 and ATP5MF and ATP5PF and ATP5ME) or (ATP5MC3 and ATP5MG and NSF and ATP5PD and ATP5MF and ATP5PB and ATP5PF and ATP5ME) or (NSF and ATP5PD and ATP5ME and ATP5PB and ATP5MG and ATP5MF and ATP5MC3 and ATP5PF) or (ATP5MG and ATP5MC2 and NSF and ATP5PD and ATP5MF and ATP5PF and ATP5ME and ATP5PB) or (ATP5MC2 and NSF and ATP5PB and ATP5PD and ATP5ME and ATP5MG and ATP5MF and ATP5PF) or (NSF and ATP5MF and ATP5PB and ATP5PD and ATP5PF and ATP5ME and ATP5MG and ATP5MC3) or (ATP5MG and NSF and ATP5PD and ATP5PB and ATP5MF and ATP5MC3 and ATP5PF and ATP5ME) or (ATP5MC2 and NSF and ATP5PB and ATP5PD and ATP5ME and ATP5MG and ATP5MF and ATP5PF) or (NSF and ATP5PF and ATP5PD and ATP5ME and ATP5MC3 and ATP5PB and ATP5MG and ATP5MF) or (ATP5MC2 and NSF and ATP5MF and ATP5PF and ATP5PD and ATP5ME and ATP5PB and ATP5MG) or (NSF and ATP5PB and ATP5PD and ATP5ME and ATP5MG and ATP5MC2 and ATP5PF and ATP5MF) or (ATP5MG and NSF and ATP5MC1 and ATP5PD and ATP5PF and ATP5MF and ATP5ME and ATP5PB) or (ATP5MC2 and NSF and ATP5PD and ATP5ME and ATP5PB and ATP5MG and ATP5MF and ATP5PF) or (NSF and ATP5PB and ATP5PD and ATP5PF and ATP5ME and ATP5MG and ATP5MC3 and ATP5MF) or (NSF and ATP5MF and ATP5PB and ATP5PF and ATP5PD and ATP5ME and ATP5MG and ATP5MC2) or (NSF and ATP5MF and ATP5PD and ATP5PF and ATP5ME and ATP5PB and ATP5MG and ATP5MC2) or (NSF and ATP5PD and ATP5PF and ATP5MC1 and ATP5ME and ATP5PB and ATP5MG and ATP5MF) or (ATP5MC3 and ATP5MG and NSF and ATP5PD and ATP5MF and ATP5PB and ATP5PF and ATP5ME) or (ATP5MG and NSF and ATP5MC1 and ATP5PD and ATP5PF